Fatty acid metabolism - Oncorhynchus clarkii lewisi (westslope cutthroat trout) (part 1 of 2)
KEGG pathway ocla01212
Organism: Oncorhynchus clarkii lewisi (westslope cutthroat trout) (Eukaryotes > Animals > Fishes > other Teleostei)
Projected from a reference pathway through KEGG orthologs, so not all of it need apply to this organism.
Class: Pathway map

Fatty acid biosynthesis, elongation (module M00083, complete in this genome):
1. Acetyl-[acyl-carrier protein] + Malonyl-[acyl-carrier protein] => Acetoacetyl-[acp]. Acetyl-[acyl-carrier protein] + Malonyl-[acyl-carrier protein] <=> Acetoacetyl-[acp] + CO2 + Acyl-carrier protein (R04355, EC 2.3.1.179, 2.3.1.85). Catalysed by fatty acid synthase, animal type: 139376776, 139381950; 3-oxoacyl-[acyl-carrier-protein] synthase II: oxsm (139373589).
2. Acetoacetyl-[acp] => (3R)-3-Hydroxybutanoyl-[acyl-carrier protein]. (3R)-3-Hydroxybutanoyl-[acyl-carrier protein] + NADP+ <=> Acetoacetyl-[acp] + NADPH + H+ (R04533, EC 2.3.1.85, 1.1.1.-). Catalysed by fatty acid synthase, animal type: 139376776, 139381950; carbonyl reductase 4 / 3-oxoacyl-[acyl-carrier protein] reductase beta subunit: 139406688, 139409752.
3. (3R)-3-Hydroxybutanoyl-[acyl-carrier protein] => But-2-enoyl-[acyl-carrier protein]. (3R)-3-Hydroxybutanoyl-[acyl-carrier protein] <=> But-2-enoyl-[acyl-carrier protein] + H2O (R04428, EC 2.3.1.85, 4.2.1.-). Catalysed by fatty acid synthase, animal type: 139376776, 139381950; 3-hydroxyacyl-thioester dehydratase, animal type: rpp14 (139413933).
4. But-2-enoyl-[acyl-carrier protein] => Butyryl-[acp]. Butyryl-[acp] + NADP+ <=> But-2-enoyl-[acyl-carrier protein] + NADPH + H+ (R04430, EC 2.3.1.85, 1.3.1.-). Catalysed by fatty acid synthase, animal type: 139376776, 139381950; mitochondrial enoyl-[acyl-carrier protein] reductase / trans-2-enoyl-CoA reductase: 139366581, 139407082.
5. Butyryl-[acp] + Malonyl-[acyl-carrier protein] => 3-Oxohexanoyl-[acp]. Butyryl-[acp] + Malonyl-[acyl-carrier protein] <=> 3-Oxohexanoyl-[acp] + CO2 + Acyl-carrier protein (R04952, EC 2.3.1.179, 2.3.1.85). Catalysed by fatty acid synthase, animal type: 139376776, 139381950; 3-oxoacyl-[acyl-carrier-protein] synthase II: oxsm.
6. 3-Oxohexanoyl-[acp] => (3R)-3-Hydroxyhexanoyl-[acyl-carrier protein]. (3R)-3-Hydroxyhexanoyl-[acyl-carrier protein] + NADP+ <=> 3-Oxohexanoyl-[acp] + NADPH + H+ (R04953, EC 2.3.1.85, 1.1.1.-). Catalysed by fatty acid synthase, animal type: 139376776, 139381950; carbonyl reductase 4 / 3-oxoacyl-[acyl-carrier protein] reductase beta subunit: 139406688, 139409752.
7. (3R)-3-Hydroxyhexanoyl-[acyl-carrier protein] => trans-Hex-2-enoyl-[acp]. (3R)-3-Hydroxyhexanoyl-[acyl-carrier protein] <=> trans-Hex-2-enoyl-[acp] + H2O (R04954, EC 2.3.1.85, 4.2.1.-). Catalysed by fatty acid synthase, animal type: 139376776, 139381950; 3-hydroxyacyl-thioester dehydratase, animal type: rpp14.
8. trans-Hex-2-enoyl-[acp] => Hexanoyl-[acp]. Hexanoyl-[acp] + NADP+ <=> trans-Hex-2-enoyl-[acp] + NADPH + H+ (R04956, EC 2.3.1.85, 1.3.1.-). Catalysed by fatty acid synthase, animal type: 139376776, 139381950; mitochondrial enoyl-[acyl-carrier protein] reductase / trans-2-enoyl-CoA reductase: 139366581, 139407082.
9. Hexanoyl-[acp] + Malonyl-[acyl-carrier protein] => 3-Oxooctanoyl-[acp]. Hexanoyl-[acp] + Malonyl-[acyl-carrier protein] <=> 3-Oxooctanoyl-[acp] + CO2 + Acyl-carrier protein (R04957, EC 2.3.1.179, 2.3.1.85). Catalysed by fatty acid synthase, animal type: 139376776, 139381950; 3-oxoacyl-[acyl-carrier-protein] synthase II: oxsm.
10. 3-Oxooctanoyl-[acp] => (3R)-3-Hydroxyoctanoyl-[acyl-carrier protein]. (3R)-3-Hydroxyoctanoyl-[acyl-carrier protein] + NADP+ <=> 3-Oxooctanoyl-[acp] + NADPH + H+ (R04536, EC 2.3.1.85, 1.1.1.-). Catalysed by fatty acid synthase, animal type: 139376776, 139381950; carbonyl reductase 4 / 3-oxoacyl-[acyl-carrier protein] reductase beta subunit: 139406688, 139409752.
11. (3R)-3-Hydroxyoctanoyl-[acyl-carrier protein] => trans-Oct-2-enoyl-[acp]. (3R)-3-Hydroxyoctanoyl-[acyl-carrier protein] <=> trans-Oct-2-enoyl-[acp] + H2O (R04537, EC 2.3.1.85, 4.2.1.-). Catalysed by fatty acid synthase, animal type: 139376776, 139381950; 3-hydroxyacyl-thioester dehydratase, animal type: rpp14.
12. trans-Oct-2-enoyl-[acp] => Octanoyl-[acp]. Octanoyl-[acp] + NADP+ <=> trans-Oct-2-enoyl-[acp] + NADPH + H+ (R04959, EC 2.3.1.85, 1.3.1.-). Catalysed by fatty acid synthase, animal type: 139376776, 139381950; mitochondrial enoyl-[acyl-carrier protein] reductase / trans-2-enoyl-CoA reductase: 139366581, 139407082.
13. Octanoyl-[acp] + Malonyl-[acyl-carrier protein] => 3-Oxodecanoyl-[acp]. Octanoyl-[acp] + Malonyl-[acyl-carrier protein] <=> 3-Oxodecanoyl-[acp] + CO2 + Acyl-carrier protein (R04960, EC 2.3.1.179, 2.3.1.85). Catalysed by fatty acid synthase, animal type: 139376776, 139381950; 3-oxoacyl-[acyl-carrier-protein] synthase II: oxsm.
14. 3-Oxodecanoyl-[acp] => (3R)-3-Hydroxydecanoyl-[acyl-carrier protein]. (3R)-3-Hydroxydecanoyl-[acyl-carrier protein] + NADP+ <=> 3-Oxodecanoyl-[acp] + NADPH (R04534, EC 2.3.1.85, 1.1.1.-). Catalysed by fatty acid synthase, animal type: 139376776, 139381950; carbonyl reductase 4 / 3-oxoacyl-[acyl-carrier protein] reductase beta subunit: 139406688, 139409752.
15. (3R)-3-Hydroxydecanoyl-[acyl-carrier protein] => trans-Dec-2-enoyl-[acp]. (3R)-3-Hydroxydecanoyl-[acyl-carrier protein] <=> trans-Dec-2-enoyl-[acp] + H2O (R04535, EC 2.3.1.85, 4.2.1.-). Catalysed by fatty acid synthase, animal type: 139376776, 139381950; 3-hydroxyacyl-thioester dehydratase, animal type: rpp14.
16. trans-Dec-2-enoyl-[acp] => Decanoyl-[acp]. Decanoyl-[acp] + NADP+ <=> trans-Dec-2-enoyl-[acp] + NADPH + H+ (R04962, EC 2.3.1.85, 1.3.1.-). Catalysed by fatty acid synthase, animal type: 139376776, 139381950; mitochondrial enoyl-[acyl-carrier protein] reductase / trans-2-enoyl-CoA reductase: 139366581, 139407082.
17. Decanoyl-[acp] + Malonyl-[acyl-carrier protein] => 3-Oxododecanoyl-[acp]. Decanoyl-[acp] + Malonyl-[acyl-carrier protein] <=> 3-Oxododecanoyl-[acp] + CO2 + Acyl-carrier protein (R04963, EC 2.3.1.179, 2.3.1.85). Catalysed by fatty acid synthase, animal type: 139376776, 139381950; 3-oxoacyl-[acyl-carrier-protein] synthase II: oxsm.
18. 3-Oxododecanoyl-[acp] => (3R)-3-Hydroxydodecanoyl-[acyl-carrier protein]. (3R)-3-Hydroxydodecanoyl-[acyl-carrier protein] + NADP+ <=> 3-Oxododecanoyl-[acp] + NADPH + H+ (R04964, EC 2.3.1.85, 1.1.1.-). Catalysed by fatty acid synthase, animal type: 139376776, 139381950; carbonyl reductase 4 / 3-oxoacyl-[acyl-carrier protein] reductase beta subunit: 139406688, 139409752.
19. (3R)-3-Hydroxydodecanoyl-[acyl-carrier protein] => trans-Dodec-2-enoyl-[acp]. (3R)-3-Hydroxydodecanoyl-[acyl-carrier protein] <=> trans-Dodec-2-enoyl-[acp] + H2O (R04965, EC 2.3.1.85, 4.2.1.-). Catalysed by fatty acid synthase, animal type: 139376776, 139381950; 3-hydroxyacyl-thioester dehydratase, animal type: rpp14.
20. trans-Dodec-2-enoyl-[acp] => Dodecanoyl-[acyl-carrier protein]. Dodecanoyl-[acyl-carrier protein] + NADP+ <=> trans-Dodec-2-enoyl-[acp] + NADPH + H+ (R04725, EC 2.3.1.85, 1.3.1.-). Catalysed by fatty acid synthase, animal type: 139376776, 139381950; mitochondrial enoyl-[acyl-carrier protein] reductase / trans-2-enoyl-CoA reductase: 139366581, 139407082.
21. Dodecanoyl-[acyl-carrier protein] + Malonyl-[acyl-carrier protein] => 3-Oxotetradecanoyl-[acp]. Dodecanoyl-[acyl-carrier protein] + Malonyl-[acyl-carrier protein] <=> 3-Oxotetradecanoyl-[acp] + CO2 + Acyl-carrier protein (R04726, EC 2.3.1.179, 2.3.1.85). Catalysed by fatty acid synthase, animal type: 139376776, 139381950; 3-oxoacyl-[acyl-carrier-protein] synthase II: oxsm.
22. 3-Oxotetradecanoyl-[acp] => (3R)-3-Hydroxytetradecanoyl-[acyl-carrier protein]. (3R)-3-Hydroxytetradecanoyl-[acyl-carrier protein] + NADP+ <=> 3-Oxotetradecanoyl-[acp] + NADPH + H+ (R04566, EC 2.3.1.85, 1.1.1.-). Catalysed by fatty acid synthase, animal type: 139376776, 139381950; carbonyl reductase 4 / 3-oxoacyl-[acyl-carrier protein] reductase beta subunit: 139406688, 139409752.
23. (3R)-3-Hydroxytetradecanoyl-[acyl-carrier protein] => trans-Tetradec-2-enoyl-[acp]. (3R)-3-Hydroxytetradecanoyl-[acyl-carrier protein] <=> trans-Tetradec-2-enoyl-[acp] + H2O (R04568, EC 2.3.1.85, 4.2.1.-). Catalysed by fatty acid synthase, animal type: 139376776, 139381950; 3-hydroxyacyl-thioester dehydratase, animal type: rpp14.
24. trans-Tetradec-2-enoyl-[acp] => Tetradecanoyl-[acp]. Tetradecanoyl-[acp] + NADP+ <=> trans-Tetradec-2-enoyl-[acp] + NADPH + H+ (R04967, EC 2.3.1.85, 1.3.1.-). Catalysed by fatty acid synthase, animal type: 139376776, 139381950; mitochondrial enoyl-[acyl-carrier protein] reductase / trans-2-enoyl-CoA reductase: 139366581, 139407082.
25. Tetradecanoyl-[acp] + Malonyl-[acyl-carrier protein] => 3-Oxohexadecanoyl-[acp]. Tetradecanoyl-[acp] + Malonyl-[acyl-carrier protein] <=> 3-Oxohexadecanoyl-[acp] + CO2 + Acyl-carrier protein (R04968, EC 2.3.1.179, 2.3.1.85). Catalysed by fatty acid synthase, animal type: 139376776, 139381950; 3-oxoacyl-[acyl-carrier-protein] synthase II: oxsm.
26. 3-Oxohexadecanoyl-[acp] => (3R)-3-Hydroxypalmitoyl-[acyl-carrier protein]. (3R)-3-Hydroxypalmitoyl-[acyl-carrier protein] + NADP+ <=> 3-Oxohexadecanoyl-[acp] + NADPH + H+ (R04543, EC 2.3.1.85, 1.1.1.-). Catalysed by fatty acid synthase, animal type: 139376776, 139381950; carbonyl reductase 4 / 3-oxoacyl-[acyl-carrier protein] reductase beta subunit: 139406688, 139409752.
27. (3R)-3-Hydroxypalmitoyl-[acyl-carrier protein] => trans-Hexadec-2-enoyl-[acp]. (3R)-3-Hydroxypalmitoyl-[acyl-carrier protein] <=> trans-Hexadec-2-enoyl-[acp] + H2O (R04544, EC 2.3.1.85, 4.2.1.-). Catalysed by fatty acid synthase, animal type: 139376776, 139381950; 3-hydroxyacyl-thioester dehydratase, animal type: rpp14.
28. trans-Hexadec-2-enoyl-[acp] => Hexadecanoyl-[acp]. Hexadecanoyl-[acp] + NADP+ <=> trans-Hexadec-2-enoyl-[acp] + NADPH + H+ (R04970, EC 2.3.1.85, 1.3.1.-). Catalysed by fatty acid synthase, animal type: 139376776, 139381950; mitochondrial enoyl-[acyl-carrier protein] reductase / trans-2-enoyl-CoA reductase: 139366581, 139407082.

beta-Oxidation (module M00087, complete in this genome):
1. Palmitoyl-CoA => trans-Hexadec-2-enoyl-CoA. Palmitoyl-CoA + FAD <=> trans-Hexadec-2-enoyl-CoA + FADH2 (R01279, EC 1.3.3.6, 1.3.8.7, 1.3.8.8, 1.3.8.9). Catalysed by acyl-CoA oxidase: acox1 (139370460), acox3 (139378835), 139424660; acyl-CoA dehydrogenase: acadm (139387119); long-chain-acyl-CoA dehydrogenase: acadl (139372976); very long chain acyl-CoA dehydrogenase: acadvl (139393100).
2. trans-Hexadec-2-enoyl-CoA <=> (S)-3-Hydroxyhexadecanoyl-CoA. (S)-3-Hydroxyhexadecanoyl-CoA <=> trans-Hexadec-2-enoyl-CoA + H2O (R04738, EC 4.2.1.17). Catalysed by enoyl-CoA hydratase: echs1 (139409179); enoyl-CoA hydratase / 3-hydroxyacyl-CoA dehydrogenase / 3,2-trans-enoyl-CoA isomerase: ehhadh (139381011); enoyl-CoA hydratase / long-chain 3-hydroxyacyl-CoA dehydrogenase: hadhab (139374992), 139383901.
3. (S)-3-Hydroxyhexadecanoyl-CoA <=> 3-Oxopalmitoyl-CoA. (S)-3-Hydroxyhexadecanoyl-CoA + NAD+ <=> 3-Oxopalmitoyl-CoA + NADH + H+ (R04737, EC 1.1.1.211, 1.1.1.35). Catalysed by 3-hydroxyacyl-CoA dehydrogenase: 139419063, 139419070, hadh (139419103); enoyl-CoA hydratase / 3-hydroxyacyl-CoA dehydrogenase / 3,2-trans-enoyl-CoA isomerase: ehhadh; enoyl-CoA hydratase / long-chain 3-hydroxyacyl-CoA dehydrogenase: hadhab, 139383901.
4. 3-Oxopalmitoyl-CoA <=> Tetradecanoyl-CoA + Acetyl-CoA. Tetradecanoyl-CoA + Acetyl-CoA <=> CoA + 3-Oxopalmitoyl-CoA (R03991, EC 2.3.1.16). Catalysed by acetyl-CoA acyltransferase 2: 139389249, 139411036; acetyl-CoA acyltransferase: hadhb (139407450); acetyl-CoA acyltransferase 1: acaa1 (139420115).
5. Tetradecanoyl-CoA => trans-Tetradec-2-enoyl-CoA. Tetradecanoyl-CoA + FAD <=> trans-Tetradec-2-enoyl-CoA + FADH2 (R03990, EC 1.3.3.6, 1.3.8.7, 1.3.8.8, 1.3.8.9). Catalysed by acyl-CoA oxidase: acox1, acox3, 139424660; acyl-CoA dehydrogenase: acadm; long-chain-acyl-CoA dehydrogenase: acadl; very long chain acyl-CoA dehydrogenase: acadvl.
6. trans-Tetradec-2-enoyl-CoA <=> (S)-3-Hydroxytetradecanoyl-CoA. (S)-3-Hydroxytetradecanoyl-CoA <=> trans-Tetradec-2-enoyl-CoA + H2O (R04740, EC 4.2.1.17). Catalysed by enoyl-CoA hydratase: echs1; enoyl-CoA hydratase / 3-hydroxyacyl-CoA dehydrogenase / 3,2-trans-enoyl-CoA isomerase: ehhadh; enoyl-CoA hydratase / long-chain 3-hydroxyacyl-CoA dehydrogenase: hadhab, 139383901.
7. (S)-3-Hydroxytetradecanoyl-CoA <=> 3-Oxotetradecanoyl-CoA. (S)-3-Hydroxytetradecanoyl-CoA + NAD+ <=> 3-Oxotetradecanoyl-CoA + NADH (R04739, EC 1.1.1.211, 1.1.1.35). Catalysed by 3-hydroxyacyl-CoA dehydrogenase: 139419063, 139419070, hadh; enoyl-CoA hydratase / 3-hydroxyacyl-CoA dehydrogenase / 3,2-trans-enoyl-CoA isomerase: ehhadh; enoyl-CoA hydratase / long-chain 3-hydroxyacyl-CoA dehydrogenase: hadhab, 139383901.
8. 3-Oxotetradecanoyl-CoA <=> Lauroyl-CoA + Acetyl-CoA. Lauroyl-CoA + Acetyl-CoA <=> CoA + 3-Oxotetradecanoyl-CoA (R03858, EC 2.3.1.16). Catalysed by acetyl-CoA acyltransferase 2: 139389249, 139411036; acetyl-CoA acyltransferase: hadhb; acetyl-CoA acyltransferase 1: acaa1.
9. Lauroyl-CoA => 2-trans-Dodecenoyl-CoA. Lauroyl-CoA + FAD <=> 2-trans-Dodecenoyl-CoA + FADH2 (R03857, EC 1.3.3.6, 1.3.8.7, 1.3.8.8). Catalysed by acyl-CoA oxidase: acox1, acox3, 139424660; acyl-CoA dehydrogenase: acadm; long-chain-acyl-CoA dehydrogenase: acadl.
10. 2-trans-Dodecenoyl-CoA <=> (S)-3-Hydroxydodecanoyl-CoA. (S)-3-Hydroxydodecanoyl-CoA <=> 2-trans-Dodecenoyl-CoA + H2O (R04170, EC 4.2.1.17). Catalysed by enoyl-CoA hydratase: echs1; enoyl-CoA hydratase / 3-hydroxyacyl-CoA dehydrogenase / 3,2-trans-enoyl-CoA isomerase: ehhadh; enoyl-CoA hydratase / long-chain 3-hydroxyacyl-CoA dehydrogenase: hadhab, 139383901.
11. (S)-3-Hydroxydodecanoyl-CoA <=> 3-Oxododecanoyl-CoA. (S)-3-Hydroxydodecanoyl-CoA + NAD+ <=> 3-Oxododecanoyl-CoA + NADH + H+ (R04741, EC 1.1.1.211, 1.1.1.35). Catalysed by 3-hydroxyacyl-CoA dehydrogenase: 139419063, 139419070, hadh; enoyl-CoA hydratase / 3-hydroxyacyl-CoA dehydrogenase / 3,2-trans-enoyl-CoA isomerase: ehhadh; enoyl-CoA hydratase / long-chain 3-hydroxyacyl-CoA dehydrogenase: hadhab, 139383901.
12. 3-Oxododecanoyl-CoA <=> Decanoyl-CoA + Acetyl-CoA. Decanoyl-CoA + Acetyl-CoA <=> CoA + 3-Oxododecanoyl-CoA (R04742, EC 2.3.1.16). Catalysed by acetyl-CoA acyltransferase 2: 139389249, 139411036; acetyl-CoA acyltransferase: hadhb; acetyl-CoA acyltransferase 1: acaa1.
13. Decanoyl-CoA => trans-Dec-2-enoyl-CoA. Decanoyl-CoA + FAD <=> trans-Dec-2-enoyl-CoA + FADH2 (R04754, EC 1.3.3.6, 1.3.8.7, 1.3.8.8). Catalysed by acyl-CoA oxidase: acox1, acox3, 139424660; acyl-CoA dehydrogenase: acadm; long-chain-acyl-CoA dehydrogenase: acadl.
14. trans-Dec-2-enoyl-CoA <=> (S)-Hydroxydecanoyl-CoA. (S)-Hydroxydecanoyl-CoA <=> trans-Dec-2-enoyl-CoA + H2O (R04744, EC 4.2.1.17). Catalysed by enoyl-CoA hydratase: echs1; enoyl-CoA hydratase / 3-hydroxyacyl-CoA dehydrogenase / 3,2-trans-enoyl-CoA isomerase: ehhadh; enoyl-CoA hydratase / long-chain 3-hydroxyacyl-CoA dehydrogenase: hadhab, 139383901.
15. (S)-Hydroxydecanoyl-CoA <=> 3-Oxodecanoyl-CoA. (S)-Hydroxydecanoyl-CoA + NAD+ <=> 3-Oxodecanoyl-CoA + NADH + H+ (R04743, EC 1.1.1.211, 1.1.1.35). Catalysed by 3-hydroxyacyl-CoA dehydrogenase: 139419063, 139419070, hadh; enoyl-CoA hydratase / 3-hydroxyacyl-CoA dehydrogenase / 3,2-trans-enoyl-CoA isomerase: ehhadh; enoyl-CoA hydratase / long-chain 3-hydroxyacyl-CoA dehydrogenase: hadhab, 139383901.
16. 3-Oxodecanoyl-CoA <=> Octanoyl-CoA + Acetyl-CoA. Octanoyl-CoA + Acetyl-CoA <=> CoA + 3-Oxodecanoyl-CoA (R03778, EC 2.3.1.16). Catalysed by acetyl-CoA acyltransferase 2: 139389249, 139411036; acetyl-CoA acyltransferase: hadhb; acetyl-CoA acyltransferase 1: acaa1.
17. Octanoyl-CoA => trans-Oct-2-enoyl-CoA. Octanoyl-CoA + FAD <=> trans-Oct-2-enoyl-CoA + FADH2 (R03777, EC 1.3.3.6, 1.3.8.7, 1.3.8.8). Catalysed by acyl-CoA oxidase: acox1, acox3, 139424660; acyl-CoA dehydrogenase: acadm; long-chain-acyl-CoA dehydrogenase: acadl.
18. trans-Oct-2-enoyl-CoA <=> (S)-3-Hydroxyoctanoyl-CoA. (S)-3-Hydroxyoctanoyl-CoA <=> trans-Oct-2-enoyl-CoA + H2O (R04746, EC 4.2.1.17). Catalysed by enoyl-CoA hydratase: echs1; enoyl-CoA hydratase / 3-hydroxyacyl-CoA dehydrogenase / 3,2-trans-enoyl-CoA isomerase: ehhadh; enoyl-CoA hydratase / long-chain 3-hydroxyacyl-CoA dehydrogenase: hadhab, 139383901.
19. (S)-3-Hydroxyoctanoyl-CoA <=> 3-Oxooctanoyl-CoA. (S)-3-Hydroxyoctanoyl-CoA + NAD+ <=> 3-Oxooctanoyl-CoA + NADH + H+ (R04745, EC 1.1.1.211, 1.1.1.35). Catalysed by 3-hydroxyacyl-CoA dehydrogenase: 139419063, 139419070, hadh; enoyl-CoA hydratase / 3-hydroxyacyl-CoA dehydrogenase / 3,2-trans-enoyl-CoA isomerase: ehhadh; enoyl-CoA hydratase / long-chain 3-hydroxyacyl-CoA dehydrogenase: hadhab, 139383901.
20. 3-Oxooctanoyl-CoA <=> Hexanoyl-CoA + Acetyl-CoA. Hexanoyl-CoA + Acetyl-CoA <=> CoA + 3-Oxooctanoyl-CoA (R04747, EC 2.3.1.16). Catalysed by acetyl-CoA acyltransferase 2: 139389249, 139411036; acetyl-CoA acyltransferase: hadhb; acetyl-CoA acyltransferase 1: acaa1.
21. Hexanoyl-CoA => trans-Hex-2-enoyl-CoA. Hexanoyl-CoA + FAD <=> trans-Hex-2-enoyl-CoA + FADH2 (R04751, EC 1.3.3.6, 1.3.8.1, 1.3.8.5, 1.3.8.7, 1.3.8.8). Catalysed by acyl-CoA oxidase: acox1, acox3, 139424660; butyryl-CoA dehydrogenase: 139400758, 139408510; acyl-CoA dehydrogenase: acadm; long-chain-acyl-CoA dehydrogenase: acadl; short-chain 2-methylacyl-CoA dehydrogenase: acadsb (139381163).
22. trans-Hex-2-enoyl-CoA <=> (S)-Hydroxyhexanoyl-CoA. (S)-Hydroxyhexanoyl-CoA <=> trans-Hex-2-enoyl-CoA + H2O (R04749, EC 4.2.1.17). Catalysed by enoyl-CoA hydratase: echs1; enoyl-CoA hydratase / 3-hydroxyacyl-CoA dehydrogenase / 3,2-trans-enoyl-CoA isomerase: ehhadh; enoyl-CoA hydratase / long-chain 3-hydroxyacyl-CoA dehydrogenase: hadhab, 139383901.
23. (S)-Hydroxyhexanoyl-CoA <=> 3-Oxohexanoyl-CoA. (S)-Hydroxyhexanoyl-CoA + NAD+ <=> 3-Oxohexanoyl-CoA + NADH + H+ (R04748, EC 1.1.1.211, 1.1.1.35). Catalysed by 3-hydroxyacyl-CoA dehydrogenase: 139419063, 139419070, hadh; enoyl-CoA hydratase / 3-hydroxyacyl-CoA dehydrogenase / 3,2-trans-enoyl-CoA isomerase: ehhadh; enoyl-CoA hydratase / long-chain 3-hydroxyacyl-CoA dehydrogenase: hadhab, 139383901.
24. 3-Oxohexanoyl-CoA <=> Butanoyl-CoA + Acetyl-CoA. Acetyl-CoA + Butanoyl-CoA <=> CoA + 3-Oxohexanoyl-CoA (R01177, EC 2.3.1.16, 2.3.1.9). Catalysed by acetyl-CoA C-acetyltransferase: acat2 (139407280), acat1 (139418288); acetyl-CoA acyltransferase 2: 139389249, 139411036; acetyl-CoA acyltransferase: hadhb; acetyl-CoA acyltransferase 1: acaa1.
